The Consensus Genome-Scale Metabolic Model of Yeast (cltorrealba/DC_dFBA_Zenteno): Fructose and mannose metabolism
Organism: Saccharomyces cerevisiae S288C
13 reactions and 14 genes.

- D-glucitol + NAD → D-fructose + H+ + NADH in the cytoplasm. D-sorbitol dehydrogenase (D-fructose producing) (EC 1.1.1.14), encoded by SOR2 or SOR1. KEGG R00875; MetaNetX MNXR104283.
- NAD + Mannitol ⇌ D-fructose + H+ + NADH in the cytoplasm. D-Mannitol:NAD+ 2-oxidoreductase (EC 1.1.1.-), encoded by DSF1 or MAN2. KEGG R00868; MetaNetX MNXR101675. added after new annotation (PR #142)
- L-glucitol + NAD → H+ + L-sorbose + NADH in the cytoplasm. L-sorbitol dehydrogenase (L-sorbose-producing) (EC 1.1.1.14), encoded by SOR1. MetaNetX MNXR104284.
- D-mannose 1-phosphate + GTP + H+ → diphosphate + GDP-alpha-D-mannose in the cytoplasm. mannose-1-phosphate guanylyltransferase (EC 2.7.7.13), encoded by PSA1. KEGG R00885; MetaNetX MNXR101375.
- D-mannose 1-phosphate ⇌ D-mannose 6-phosphate in the cytoplasm. phosphomannomutase (EC 5.4.2.8), encoded by SEC53. KEGG R01818; MetaNetX MNXR101729.
- D-mannose 6-phosphate ⇌ D-fructose 6-phosphate in the cytoplasm. mannose-6-phosphate isomerase (EC 5.3.1.8), encoded by PMI40. KEGG R00772; MetaNetX MNXR106679. alternative MetaNetX ID MNXR124423 (PR #220)
- ATP + D-fructose 6-phosphate → ADP + beta-D-fructose 2,6-bisphosphate + H+ in the cytoplasm. 6-phosphofructo-2-kinase (EC 2.7.1.105), encoded by PFK26 or PFK27. MetaNetX MNXR124534.
- beta-D-fructose 2,6-bisphosphate + H2O → D-fructose 6-phosphate + phosphate in the cytoplasm. fructose-2,6-bisphosphate 2-phosphatase (EC 3.1.3.46), encoded by YLR345W or FBP26. KEGG R00763; MetaNetX MNXR106671.
- ATP + D-fructose 1-phosphate → ADP + D-fructose 1,6-bisphosphate + H+ in the cytoplasm. fructose-1-phosphate kinase, no gene assigned.
- H2O + 2-O-(6-phospho-alpha-D-mannosyl)-D-glycerate → D-mannose 6-phosphate + D-Glycerate in the vacuole. 2-O-(6-phospho-alpha-D-mannosyl)-D-glycerate 6-phosphomannohydrolase (EC 3.2.1.24), encoded by AMS1. KEGG R09645; MetaNetX MNXR101397. added after new annotation (PR #142) | KEGG ID curated (PR #220)
- H2O + alpha-D-mannoside → alpha-D-mannopyranose + non glycosylated sugar acceptor in the vacuole. Alpha-mannosidase (EC 3.2.1.24) (Alpha-D-mannoside mannohydrolase), encoded by AMS1. added after new annotation (PR #142)
- ATP + beta-D-Fructose 6-phosphate → ADP + beta-D-fructose 2,6-bisphosphate + H+ in the cytoplasm. ATP:D-fructose-6-phosphate 2-phosphotransferase (EC 2.7.1.105, 3.1.3.46), encoded by YLR345W. KEGG R02732; MetaNetX MNXR102508. added after new annotation (PR #142)
- ATP + D-glyceraldehyde → ADP + glyceraldehyde 3-phosphate + H+ in the cytoplasm. D-glyceraldehyde kinase (EC 2.7.1.28), encoded by DAK1 or DAK2. Rhea 13941; KEGG R01059; MetaNetX MNXR146589. New rxns from databases curation (PR #304)